Porphyrin and chlorophyll metabolism in an organism or community that the file does not name
Subsystem of bg11-EX_photon_e:95.61-wt_39Context_Model (extrevaro/e-merlin), a genome-scale metabolic model of an organism or community that the file does not name. It holds 19 reactions and 18 genes.
The model file names no subsystems; reactions are grouped by the subsystem or pathway that their identifiers have in BiGG, VMH, KEGG or MetaCyc, so a group may be only a fragment of its pathway.

1. Cob(I)yrinic acid a,c-diamide adenosyltransferase (CYRDAAT), EC 2.5.1.17
   ATP C10H12N5O13P3 + H+ + Cob(I)yrinate a,c diamide → Adenosyl cobyrinate diamide + Inorganic triphosphate  (cytosol)
   Genes: SGL_RS08905

2. Precorrin-6A reductase (PC6AR), EC 1.3.1.54
   H+ + NADPH + Precorrin 6A → NADP+ + Precorrin 6B  (cytosol)
   Genes: SGL_RS02595

3. Precorrin-6Y C5,15-methyltransferase (decarboxylating) (PC6YM), EC 2.1.1.132
   2 S-Adenosyl-L-methionine + Precorrin 6B → 2 H+ + CO2 + 2 S-Adenosyl-L-homocysteine + Precorrin 8  (cytosol)
   Genes: SGL_RS07105 or SGL_RS15745

4. Mg-protoporphyrin IX magnesium-lyase (MPML), EC 6.6.1.1
   H2O + ATP C10H12N5O13P3 + Magnesium + Protoporphyrin ⇌ ADP C10H12N5O10P2 + 3 H+ + Phosphate + Magnesium protoporphyrin  (cytosol)
   Genes: SGL_RS02940 and SGL_RS04275 and SGL_RS04915

5. S-adenosyl-L-methionine magnesium-protoporphyrin-IX O-methyltransferase (MPOMT), EC 2.1.1.11
   S-Adenosyl-L-methionine + Magnesium protoporphyrin → S-Adenosyl-L-homocysteine + Magnesium protoporphyrin monomethyl ester  (cytosol)
   Genes: SGL_RS16610

6. magnesium-protoporphyrin-IX 13-monomethyl ester,NADPH oxygen oxidoreductase (hydroxylating) (MPOMC1), EC 1.14.13.81
   H+ + NADPH + O2 + Magnesium protoporphyrin monomethyl ester → H2O + NADP+ + 13(1)-Hydroxy-magnesium-protoporphyrin IX 13-monomethyl ester  (cytosol)
   Genes: SGL_RS01895 or SGL_RS10390

7. Magnesium-protoporphyrin-IX 13-monomethyl ester,NADPH oxygen oxidoreductase (hydroxylating) (MPOMMM), EC 1.14.13.81
   H+ + NADPH + O2 + 13(1)-Hydroxy-magnesium-protoporphyrin IX 13-monomethyl ester → 2 H2O + NADP+ + 13(1)-Oxo-magnesium-protoporphyrin IX 13-monomethyl ester  (cytosol)
   Genes: SGL_RS01895 or SGL_RS10390

8. Magnesium-protoporphyrin-IX 13-monomethyl ester NADPH oxygen oxidoreductase (hydroxylating) (MPOMOR), EC 1.14.13.81
   H+ + NADPH + O2 + 13(1)-Oxo-magnesium-protoporphyrin IX 13-monomethyl ester → 2 H2O + NADP+ + Divinylprotochlorophyllide  (cytosol)
   Genes: SGL_RS01895 or SGL_RS10390

9. Divinyl protochlorophyllide a 8-vinyl-reductase (DVOCHR), EC 1.3.1.75
   H+ + NADPH + Divinylprotochlorophyllide → NADP+ + Protochlorophyllide  (cytosol)
   Genes: SGL_RS12255

10. Protochlorophyllide oxidoreductase (POR_1), EC 1.3.1.33
   H+ + NADPH + Protochlorophyllide → NADP+ + Chlorophyllide a  (cytosol)
   Genes: SGL_RS15440

11. Chlorophyll a synthase (CHPHYS), EC 2.5.1.62
   H+ + Chlorophyllide a + Phytyl diphosphate → Diphosphate + Chlorophyll a  (cytosol)
   Genes: SGL_RS13885

12. magnesium-protoporphyrin-IX 13-monomethyl ester,NADPH (MPOMOR2)
   NADP+ + 13(1)-Oxo-magnesium-protoporphyrin IX 13-monomethyl ester → H+ + NADPH + Divinylprotochlorophyllide  (cytosol)
   Genes: SGL_RS14820

13. Magnesium-protoporphyrin-IX 13-monomethyl ester,NADPH (MPOMMM2)
   NADP+ + 13(1)-Hydroxy-magnesium-protoporphyrin IX 13-monomethyl ester → H+ + NADPH + 13(1)-Oxo-magnesium-protoporphyrin IX 13-monomethyl ester  (cytosol)
   Genes: SGL_RS14820

14. magnesium-protoporphyrin-IX 13-monomethyl ester,NADPH h2o oxidoreductase (hydroxylating) (MPOMC2)
   H2O + NADP+ + Magnesium protoporphyrin monomethyl ester → H+ + NADPH + 13(1)-Hydroxy-magnesium-protoporphyrin IX 13-monomethyl ester  (cytosol)
   Genes: SGL_RS14820

15. Precorrin-2 C20-methyltransferase (PC20M), EC 2.1.1.130
   S-Adenosyl-L-methionine + Dihydrosirohydrochlorin → H+ + S-Adenosyl-L-homocysteine + Precorrin 3 A  (cytosol)
   Genes: SGL_RS07635

16. Precorrin 3A + Oxygen <=> Precorrin 3B (R05217)
   H+ + 0.5 O2 + Precorrin 3 A → Precorrin 3B  (cytosol)

17. Precorrin-3B C17-methyltransferase (PC17M), EC 2.1.1.131
   S-Adenosyl-L-methionine + Precorrin 3B → 3 H+ + S-Adenosyl-L-homocysteine + Precorrin 4  (cytosol)
   Genes: SGL_RS03425

18. Precorrin-4 C11-methyltransferase (PC11M), EC 2.1.1.133
   S-Adenosyl-L-methionine + Precorrin 4 → H+ + S-Adenosyl-L-homocysteine + Precorrin 5  (cytosol)
   Genes: SGL_RS02505

19. Hydrogenobyrinate  <=> Hydrogenobyrinate a,c diamide (R05224_1)
   H2O + 2 ATP C10H12N5O13P3 + Reduced ferredoxin + 2 L-Glutamine + Hydrogenobyrinate → 2 ADP C10H12N5O10P2 + H+ + Diphosphate + 2 L-Glutamate + Oxidized ferredoxin + Hydrogenobyrinate a,c diamide  (cytosol)
   Genes: SGL_RS04180